Pathway: Biosynthesis of secondary metabolites - Candidatus Chlorohelix allophototropha (part 3 of 3)
KEGG pathway call01110
Organism: Candidatus Chlorohelix allophototropha (Prokaryotes > Bacteria > Chloroflexota > Chlorohelix)
Genes are placed on KEGG's reference pathway by orthology. The organism may not use every step.

Further reactions
* sn-Glycerol 3-phosphate <=> Glycerone phosphate. sn-Glycerol 3-phosphate + NADP+ <=> Glycerone phosphate + NADPH + H+ (R00844, EC 1.1.1.94). Catalysed by glycerol-3-phosphate dehydrogenase (NAD(P)+): OZ401_001700.
* sn-Glycerol 3-phosphate <=> Glycerone phosphate. sn-Glycerol 3-phosphate + FAD <=> Glycerone phosphate + FADH2 (R00848, EC 1.1.5.3). Catalysed by glycerol-3-phosphate dehydrogenase: OZ401_001518, OZ401_003393.
* sn-Glycerol 3-phosphate <=> 1-Acyl-sn-glycerol 3-phosphate. Acyl phosphate + sn-Glycerol 3-phosphate <=> 1-Acyl-sn-glycerol 3-phosphate + Orthophosphate (R12241, EC 2.3.1.275). Catalysed by acyl phosphate:glycerol-3-phosphate acyltransferase: plsY (OZ401_003015).
* D-Ribulose 5-phosphate <=> D-Xylulose 5-phosphate (R01529, EC 5.1.3.1). Catalysed by ribulose-phosphate 3-epimerase: rpe (OZ401_002091), rpe (OZ401_004486).
* 2-Polyprenyl-6-methoxy-1,4-benzoquinone <=> 2-Polyprenyl-3-methyl-6-methoxy-1,4-benzoquinone. 2-Polyprenyl-6-methoxy-1,4-benzoquinone + S-Adenosyl-L-methionine <=> 2-Polyprenyl-3-methyl-6-methoxy-1,4-benzoquinone + S-Adenosyl-L-homocysteine (R08774). Catalysed by demethylmenaquinone methyltransferase / 2-methoxy-6-polyprenyl-1,4-benzoquinol methylase: OZ401_000282, ubiE.
* D-Fructose 6-phosphate <=> D-Fructose 1,6-bisphosphate. ATP + D-Fructose 6-phosphate <=> ADP + D-Fructose 1,6-bisphosphate (R00756, EC 2.7.1.11). Catalysed by 6-phosphofructokinase 1: pfkA (OZ401_003850); ATP-dependent phosphofructokinase / diphosphate-dependent phosphofructokinase: OZ401_001882, OZ401_004676.
* D-Fructose 1,6-bisphosphate <=> Glycerone phosphate + D-Glyceraldehyde 3-phosphate (R01068, EC 4.1.2.13). Catalysed by fructose-bisphosphate aldolase, class I: OZ401_002814.
* D-Glyceraldehyde 3-phosphate <=> Glycerone phosphate (R01015, EC 5.3.1.1). Catalysed by triosephosphate isomerase (TIM): tpiA (OZ401_004106).
* D-Glyceraldehyde 3-phosphate <=> 3-Phospho-D-glyceroyl phosphate. D-Glyceraldehyde 3-phosphate + Orthophosphate + NAD+ <=> 3-Phospho-D-glyceroyl phosphate + NADH + H+ (R01061, EC 1.2.1.12). Catalysed by glyceraldehyde 3-phosphate dehydrogenase (phosphorylating): OZ401_001984, gap (OZ401_002092).
* D-Glyceraldehyde 3-phosphate + D-Fructose 6-phosphate <=> D-Erythrose 4-phosphate + D-Xylulose 5-phosphate. D-Fructose 6-phosphate + D-Glyceraldehyde 3-phosphate <=> D-Erythrose 4-phosphate + D-Xylulose 5-phosphate (R01067, EC 2.2.1.1). Catalysed by transketolase: tkt (OZ401_002093), tkt (OZ401_003718).
* D-Glyceraldehyde 3-phosphate + Sedoheptulose 7-phosphate <=> D-Xylulose 5-phosphate + D-Ribose 5-phosphate. Sedoheptulose 7-phosphate + D-Glyceraldehyde 3-phosphate <=> D-Ribose 5-phosphate + D-Xylulose 5-phosphate (R01641, EC 2.2.1.1). Catalysed by transketolase: tkt.
* D-Ribose 5-phosphate <=> 5-Phospho-alpha-D-ribose 1-diphosphate. ATP + D-Ribose 5-phosphate <=> AMP + 5-Phospho-alpha-D-ribose 1-diphosphate (R01049, EC 2.7.6.1). Catalysed by ribose-phosphate pyrophosphokinase: OZ401_002237, OZ401_003267.
* D-Ribose 5-phosphate <=> D-Ribulose 5-phosphate (R01056, EC 5.3.1.6). Catalysed by ribose 5-phosphate isomerase A: rpiA (OZ401_002438).
* D-Glyceraldehyde 3-phosphate + Sedoheptulose 7-phosphate <=> D-Erythrose 4-phosphate + D-Fructose 6-phosphate. Sedoheptulose 7-phosphate + D-Glyceraldehyde 3-phosphate <=> D-Erythrose 4-phosphate + D-Fructose 6-phosphate (R08575, EC 2.2.1.2). Catalysed by transaldolase: tal (OZ401_003717), OZ401_003997.
* D-Fructose 6-phosphate <=> D-Fructose 1,6-bisphosphate. D-Fructose 1,6-bisphosphate + H2O <=> D-Fructose 6-phosphate + Orthophosphate (R00762, EC 3.1.3.11). Catalysed by fructose-1,6-bisphosphatase II: glpX (OZ401_000234), OZ401_002095.
* D-Fructose 6-phosphate <=> D-Fructose 1,6-bisphosphate. Diphosphate + D-Fructose 6-phosphate <=> Orthophosphate + D-Fructose 1,6-bisphosphate (R00764, EC 2.7.1.90). Catalysed by ATP-dependent phosphofructokinase / diphosphate-dependent phosphofructokinase: OZ401_001882, OZ401_004676.
* L-2-Aminoadipate <=> 2-Oxoadipate. L-2-Aminoadipate + 2-Oxoglutarate <=> 2-Oxoadipate + L-Glutamate (R01939, EC 2.6.1.39). Catalysed by 2-aminoadipate transaminase: OZ401_000446, OZ401_001257, OZ401_001466.
* 2-Oxoadipate <=> Glutaryl-CoA. 2-Oxoadipate + CoA + NAD+ <=> Glutaryl-CoA + CO2 + NADH + H+ (R01933, EC 1.2.1.-). Catalysed by dihydrolipoyl dehydrogenase: lpdA, OZ401_001068.
* Glutaryl-CoA <=> Crotonoyl-CoA. Glutaryl-CoA + Electron-transferring flavoprotein <=> Crotonoyl-CoA + Reduced electron-transferring flavoprotein + CO2 (R02488, EC 1.3.8.6). Catalysed by glutaryl-CoA dehydrogenase: OZ401_001825.
* Indole <=> L-Tryptophan. L-Serine + Indole <=> L-Tryptophan + H2O (R00674, EC 4.2.1.20). Catalysed by tryptophan synthase alpha chain: trpA; tryptophan synthase beta chain: trpB; tryptophan synthase beta chain: OZ401_002148.
* L-Arginine <=> Urea + L-Ornithine. L-Arginine + H2O <=> L-Ornithine + Urea (R00551, EC 3.5.3.1). Catalysed by arginase: rocF (OZ401_003356).
* L-Arginine <=> Agmatine. L-Arginine <=> Agmatine + CO2 (R00566, EC 4.1.1.19). Catalysed by arginine decarboxylase: OZ401_000912.
* Agmatine <=> Putrescine. Agmatine + H2O <=> Putrescine + Urea (R01157, EC 3.5.3.11). Catalysed by agmatinase: speB (OZ401_000301).
* Propanoyl-CoA <=> (S)-Methylmalonyl-CoA. ATP + Propanoyl-CoA + HCO3- <=> ADP + Orthophosphate + (S)-Methylmalonyl-CoA (R01859, EC 6.4.1.3). Catalysed by propionyl-CoA carboxylase beta subunit: OZ401_000190.
* Prephenate <=> 3-(4-Hydroxyphenyl)pyruvate. Prephenate + NAD+ <=> 3-(4-Hydroxyphenyl)pyruvate + CO2 + NADH + H+ (R01728, EC 1.3.1.12). Catalysed by prephenate dehydrogenase: OZ401_000004.
* Isocitrate <=> 2-Oxoglutarate. Isocitrate + NAD+ <=> 2-Oxoglutarate + CO2 + NADH + H+ (R00709, EC 1.1.1.41). Catalysed by isocitrate dehydrogenase (NAD+): OZ401_003759.
* Isocitrate <=> Oxalosuccinate. Isocitrate + NADP+ <=> Oxalosuccinate + NADPH + H+ (R01899, EC 1.1.1.42). Catalysed by isocitrate dehydrogenase: OZ401_000641.
* Oxalosuccinate <=> 2-Oxoglutarate. Oxalosuccinate <=> 2-Oxoglutarate + CO2 (R00268, EC 1.1.1.42). Catalysed by isocitrate dehydrogenase: OZ401_000641.
* (S)-Malate <=> Fumarate. (S)-Malate <=> Fumarate + H2O (R01082, EC 4.2.1.2). Catalysed by fumarate hydratase subunit alpha: OZ401_003420; fumarate hydratase subunit beta: OZ401_003421.
* D-Glucose 1-phosphate <=> alpha-D-Glucose 6-phosphate (R00959, EC 5.4.2.2). Catalysed by phosphoglucomutase: pgm (OZ401_002577).
* alpha-D-Glucose 6-phosphate <=> beta-D-Glucose 6-phosphate (R02739, EC 5.3.1.9). Catalysed by glucose-6-phosphate isomerase: pgi (OZ401_001297).
* beta-D-Glucose 6-phosphate <=> D-Glucono-1,5-lactone 6-phosphate. beta-D-Glucose 6-phosphate + NADP+ <=> D-Glucono-1,5-lactone 6-phosphate + NADPH + H+ (R02736, EC 1.1.1.363, 1.1.1.49). Catalysed by glucose-6-phosphate 1-dehydrogenase: zwf (OZ401_003715).
* D-Glucono-1,5-lactone 6-phosphate <=> 6-Phospho-D-gluconate. D-Glucono-1,5-lactone 6-phosphate + H2O <=> 6-Phospho-D-gluconate (R02035, EC 3.1.1.31). Catalysed by 6-phosphogluconolactonase: pgl (OZ401_003713).
* 6-Phospho-D-gluconate <=> D-Ribulose 5-phosphate. 6-Phospho-D-gluconate + NADP+ <=> D-Ribulose 5-phosphate + CO2 + NADPH + H+ (R01528, EC 1.1.1.44). Catalysed by 6-phosphogluconate dehydrogenase: gnd (OZ401_003716), gnd (OZ401_005081).
* 6-Phospho-D-gluconate <=> D-Ribulose 5-phosphate. 6-Phospho-D-gluconate + NAD+ <=> D-Ribulose 5-phosphate + CO2 + NADH + H+ (R10221, EC 1.1.1.343). Catalysed by 6-phosphogluconate dehydrogenase: gnd.
* beta-D-Glucose 6-phosphate <=> D-Glucono-1,5-lactone 6-phosphate. beta-D-Glucose 6-phosphate + NAD+ <=> D-Glucono-1,5-lactone 6-phosphate + NADH + H+ (R10907, EC 1.1.1.363). Catalysed by glucose-6-phosphate 1-dehydrogenase: zwf.
* alpha-D-Glucose 6-phosphate <=> beta-D-Fructose 6-phosphate (R02740, EC 5.3.1.9). Catalysed by glucose-6-phosphate isomerase: pgi.
* alpha-D-Glucose 6-phosphate <=> D-Fructose 6-phosphate (R13199, EC 5.3.1.9). Catalysed by glucose-6-phosphate isomerase: pgi.
* D-Glucose 1-phosphate <=> D-Glucose 6-phosphate (R08639, EC 5.4.2.2). Catalysed by phosphoglucomutase: pgm.
* D-Glucose 6-phosphate <=> D-Glucose. ATP + D-Glucose <=> ADP + D-Glucose 6-phosphate (R00299, EC 2.7.1.2). Catalysed by glucokinase: OZ401_000510, OZ401_001962, OZ401_004116.
* D-Glucose 6-phosphate <=> D-Fructose 6-phosphate (R00771, EC 5.3.1.9). Catalysed by glucose-6-phosphate isomerase: pgi.
* D-Glucose 6-phosphate <=> 1D-myo-Inositol 3-phosphate (R07324, EC 5.5.1.4). Catalysed by myo-inositol-1-phosphate synthase: OZ401_003661.
* 1D-myo-Inositol 3-phosphate <=> myo-Inositol. 1D-myo-Inositol 3-phosphate + H2O <=> myo-Inositol + Orthophosphate (R01187, EC 3.1.3.25). Catalysed by myo-inositol-1(or 4)-monophosphatase: OZ401_004424.
* Starch <=> D-Glucose 1-phosphate. Starch + Orthophosphate <=> Amylose + D-Glucose 1-phosphate (R02111, EC 2.4.1.1). Catalysed by glycogen phosphorylase: glgP (OZ401_003599); 4-alpha-glucanotransferase: malQ (OZ401_003697).
* Starch <=> Maltose + Dextrin. Starch <=> Dextrin + Maltose (R02112, EC 3.2.1.1, 3.2.1.133). Catalysed by alpha-amylase: OZ401_003115; cyclomaltodextrinase / maltogenic alpha-amylase / neopullulanase: OZ401_003895; maltose alpha-D-glucosyltransferase / alpha-amylase: treS (OZ401_004181).
* Maltodextrin <=> Maltose. Maltodextrin + H2O <=> Maltose (R11262, EC 3.2.1.1, 3.2.1.133). Catalysed by alpha-amylase: OZ401_003115; cyclomaltodextrinase / maltogenic alpha-amylase / neopullulanase: OZ401_003895; maltose alpha-D-glucosyltransferase / alpha-amylase: treS.
* L-Homoserine <=> O-Succinyl-L-homoserine. Succinyl-CoA + L-Homoserine <=> CoA + O-Succinyl-L-homoserine (R01777, EC 2.3.1.46). Catalysed by homoserine O-acetyltransferase/O-succinyltransferase: OZ401_002603.
* O-Succinyl-L-homoserine <=> Succinate + L-Cystathionine. O-Succinyl-L-homoserine + L-Cysteine <=> L-Cystathionine + Succinate (R03260, EC 2.5.1.48). Catalysed by cystathionine gamma-synthase: OZ401_002236, OZ401_003857.
* Succinate <=> Succinyl-CoA. ATP + Succinate + CoA <=> ADP + Orthophosphate + Succinyl-CoA (R00405, EC 6.2.1.5). Catalysed by succinyl-CoA synthetase alpha subunit: sucD (OZ401_002849); succinyl-CoA synthetase beta subunit: sucC (OZ401_002848).
* Succinate <=> Fumarate. Quinone + Succinate <=> Hydroquinone + Fumarate (R02164, EC 1.3.5.1). Catalysed by succinate dehydrogenase flavoprotein subunit: sdhA (OZ401_003637); succinate dehydrogenase iron-sulfur subunit: OZ401_003636; succinate dehydrogenase cytochrome b subunit: sdhC (OZ401_003639); succinate dehydrogenase membrane anchor subunit: OZ401_003638.
* Succinate <=> Succinyl-CoA. Succinyl-CoA + Acetate <=> Acetyl-CoA + Succinate (R10343, EC 2.8.3.18). Catalysed by succinyl-CoA:acetate CoA-transferase: OZ401_004158.
* L-Threonine <=> Glycine. L-Threonine <=> Glycine + Acetaldehyde (R00751, EC 4.1.2.48). Catalysed by threonine aldolase: ltaE (OZ401_002511).
* L-Threonine <=> 2-Oxobutanoate. L-Threonine <=> 2-Oxobutanoate + Ammonia (R00996, EC 4.3.1.19). Catalysed by threonine dehydratase: ilvA, OZ401_000469, OZ401_002955.
* gamma-Carotene <=> Chlorobactene. gamma-Carotene + 2 Acceptor <=> Chlorobactene + 2 Reduced acceptor (R07541, EC 1.3.99.39). Catalysed by carotenoid phi-ring synthase / carotenoid chi-ring synthase: OZ401_002152.
* beta-Citronellol <=> (R)-(+)-Citronellal. beta-Citronellol + NAD+ <=> (R)-(+)-Citronellal + NADH + H+ (R10125, EC 1.1.1.-). Catalysed by citronellol/citronellal dehydrogenase: OZ401_002402; citronellol/citronellal dehydrogenase: OZ401_001540.
* Penicillin <=> 6-Aminopenicillanate. Penicillin + H2O <=> Carboxylate + 6-Aminopenicillanate (R02170, EC 3.5.1.11). Catalysed by penicillin G amidase: OZ401_002544, OZ401_003916.
* Fe-coproporphyrin III <=> Coproporphyrin III. Fe-coproporphyrin III + 2 H+ <=> Coproporphyrin III + Fe2+ (R11329, EC 4.99.1.9). Catalysed by protoporphyrin/coproporphyrin ferrochelatase: hemH.
* Aminofructose 6-phosphate <=> Iminoerythrose 4-phosphate. Aminofructose 6-phosphate + D-Ribose 5-phosphate <=> Iminoerythrose 4-phosphate + Sedoheptulose 7-phosphate (R06590, EC 2.2.1.1). Catalysed by transketolase: tkt.
* 4,4'-Diaponeurosporene <=> 4,4'-Diaponeurosporenic acid. 4,4'-Diaponeurosporene + 3 Reduced acceptor + 3 Oxygen <=> 4,4'-Diaponeurosporenic acid + 3 Acceptor + 4 H2O (R07654). Catalysed by diapolycopene oxygenase: crtI (OZ401_002403).
* 4,4'-Diapolycopene <=> 4,4'-Diapolycopenedial. 4,4'-Diapolycopene + 4 Reduced acceptor + 4 Oxygen <=> 4,4'-Diapolycopenedial + 4 Acceptor + 6 H2O (R09671, EC 1.14.99.44). Catalysed by diapolycopene oxygenase: crtI.
* AMP <=> ADP. ATP + AMP <=> 2 ADP (R00127, EC 2.7.4.3). Catalysed by adenylate kinase: OZ401_001422.
* IMP <=> 1-(5'-Phosphoribosyl)-5-formamido-4-imidazolecarboxamide. IMP + H2O <=> 1-(5'-Phosphoribosyl)-5-formamido-4-imidazolecarboxamide (R01127, EC 3.5.4.10). Catalysed by phosphoribosylaminoimidazolecarboxamide formyltransferase / IMP cyclohydrolase: purH (OZ401_003846).
* IMP <=> Xanthosine 5'-phosphate. IMP + NAD+ + H2O <=> Xanthosine 5'-phosphate + NADH + H+ (R01130, EC 1.1.1.205). Catalysed by IMP dehydrogenase: guaB (OZ401_003991).
* Xanthosine 5'-phosphate <=> Xanthine. Xanthosine 5'-phosphate + Diphosphate <=> Xanthine + 5-Phospho-alpha-D-ribose 1-diphosphate (R02142, EC 2.4.2.8). Catalysed by hypoxanthine phosphoribosyltransferase: hpt (OZ401_002851).
* Xanthosine 5'-phosphate <=> Xanthosine. Xanthosine 5'-phosphate + H2O <=> Xanthosine + Orthophosphate (R02719, EC 3.1.3.5). Catalysed by 5'/3'-nucleotidase: surE (OZ401_001329).
* Xanthosine <=> Xanthine. Xanthosine + Orthophosphate <=> Xanthine + alpha-D-Ribose 1-phosphate (R02297, EC 2.4.2.1). Catalysed by purine-nucleoside phosphorylase: OZ401_001742.
* L-Asparagine <=> L-Aspartate. ATP + L-Aspartate + L-Glutamine + H2O <=> AMP + Diphosphate + L-Asparagine + L-Glutamate (R00578, EC 6.3.5.4). Catalysed by asparagine synthase (glutamine-hydrolysing): asnB (OZ401_000813), asnB (OZ401_002051).
* N-Acetylornithine <=> L-Ornithine. N-Acetylornithine + H2O <=> Acetate + L-Ornithine (R00669, EC 3.5.1.16). Catalysed by acetylornithine deacetylase: OZ401_002783.
* (S)-Lactate <=> Pyruvate. (S)-Lactate + NAD+ <=> Pyruvate + NADH + H+ (R00703, EC 1.1.1.27). Catalysed by L-lactate dehydrogenase: OZ401_004054.
* Ethanol <=> Acetaldehyde. Ethanol + NAD+ <=> Acetaldehyde + NADH + H+ (R00754, EC 1.1.1.1). Catalysed by alcohol dehydrogenase, propanol-preferring: OZ401_001369.
* 5-Phosphoribosylamine <=> 5-Phospho-alpha-D-ribose 1-diphosphate. 5-Phosphoribosylamine + Diphosphate + L-Glutamate <=> L-Glutamine + 5-Phospho-alpha-D-ribose 1-diphosphate + H2O (R01072, EC 2.4.2.14). Catalysed by amidophosphoribosyltransferase: purF (OZ401_001671).
* L-Leucine <=> 4-Methyl-2-oxopentanoate. L-Leucine + 2-Oxoglutarate <=> 4-Methyl-2-oxopentanoate + L-Glutamate (R01090, EC 2.6.1.42). Catalysed by branched-chain amino acid aminotransferase: OZ401_004080.
* Butanoyl-CoA <=> Crotonoyl-CoA. Butanoyl-CoA + FAD <=> FADH2 + Crotonoyl-CoA (R01175, EC 1.3.8.1, 1.3.8.7). Catalysed by butyryl-CoA dehydrogenase: OZ401_001878, OZ401_002029, OZ401_002281, OZ401_003798; acyl-CoA dehydrogenase: OZ401_001328, OZ401_001449, OZ401_001877, OZ401_004535.
* beta-D-Glucose <=> beta-D-Glucose 6-phosphate. ATP + beta-D-Glucose <=> ADP + beta-D-Glucose 6-phosphate (R01600, EC 2.7.1.2). Catalysed by glucokinase: OZ401_000510, OZ401_001962, OZ401_004116.
* Apo-[acyl-carrier protein] <=> Acyl-carrier protein. CoA + Apo-[acyl-carrier protein] <=> Adenosine 3',5'-bisphosphate + Acyl-carrier protein (R01625, EC 2.7.8.7). Catalysed by holo-[acyl-carrier protein] synthase: acpS (OZ401_001729).
* alpha-D-Glucose <=> alpha-D-Glucose 6-phosphate. ATP + alpha-D-Glucose <=> ADP + alpha-D-Glucose 6-phosphate (R01786, EC 2.7.1.2). Catalysed by glucokinase: OZ401_000510, OZ401_001962, OZ401_004116.
* Homoisocitrate <=> 2-Oxoadipate. Homoisocitrate + NAD+ <=> 2-Oxoadipate + CO2 + NADH + H+ (R01934, EC 1.1.1.87). Catalysed by methanogen homoisocitrate dehydrogenase: OZ401_002399.
* N-Acetylornithine <=> N-Acetyl-L-glutamate 5-semialdehyde. N-Acetylornithine + 2-Oxoglutarate <=> N-Acetyl-L-glutamate 5-semialdehyde + L-Glutamate (R02283, EC 2.6.1.11). Catalysed by acetylornithine/N-succinyldiaminopimelate aminotransferase: OZ401_001805.
* Prunasin <=> Mandelonitrile. Prunasin + H2O <=> Mandelonitrile + D-Glucose (R02558, EC 3.2.1.21). Catalysed by beta-glucosidase: OZ401_004133.
* Prunasin <=> Amygdalin. Prunasin + D-Glucose <=> Amygdalin + H2O (R02985, EC 3.2.1.21). Catalysed by beta-glucosidase: OZ401_004133.
* (S)-3-Hydroxybutanoyl-CoA <=> Crotonoyl-CoA. (S)-3-Hydroxybutanoyl-CoA <=> Crotonoyl-CoA + H2O (R03026, EC 4.2.1.150). Catalysed by short-chain-enoyl-CoA hydratase: OZ401_003799.
* (S)-2-Methylbutanoyl-CoA <=> 2-Methylbut-2-enoyl-CoA. (S)-2-Methylbutanoyl-CoA + Acceptor <=> 2-Methylbut-2-enoyl-CoA + Reduced acceptor (R03172, EC 1.3.8.1, 1.3.8.7). Catalysed by butyryl-CoA dehydrogenase: OZ401_001878, OZ401_002029, OZ401_002281, OZ401_003798; acyl-CoA dehydrogenase: OZ401_001328, OZ401_001449, OZ401_001877, OZ401_004535.
* 5-Phosphoribosylamine <=> 5'-Phosphoribosylglycinamide. ATP + 5-Phosphoribosylamine + Glycine <=> ADP + Orthophosphate + 5'-Phosphoribosylglycinamide (R04144, EC 6.3.4.13). Catalysed by phosphoribosylamine---glycine ligase: purD (OZ401_001672).
* 5'-Phosphoribosylglycinamide <=> 5'-Phosphoribosyl-N-formylglycinamide. 10-Formyltetrahydrofolate + 5'-Phosphoribosylglycinamide <=> Tetrahydrofolate + 5'-Phosphoribosyl-N-formylglycinamide (R04325, EC 2.1.2.2). Catalysed by phosphoribosylglycinamide formyltransferase 1: OZ401_001475.
* 5'-Phosphoribosyl-N-formylglycinamide <=> 2-(Formamido)-N1-(5'-phosphoribosyl)acetamidine. ATP + 5'-Phosphoribosyl-N-formylglycinamide + L-Glutamine + H2O <=> ADP + Orthophosphate + 2-(Formamido)-N1-(5'-phosphoribosyl)acetamidine + L-Glutamate (R04463, EC 6.3.5.3). Catalysed by phosphoribosylformylglycinamidine synthase subunit PurQ / glutaminase: purQ; phosphoribosylformylglycinamidine synthase subunit PurSL: purL (OZ401_003995).
* 2-(Formamido)-N1-(5'-phosphoribosyl)acetamidine <=> Aminoimidazole ribotide. ATP + 2-(Formamido)-N1-(5'-phosphoribosyl)acetamidine <=> ADP + Orthophosphate + Aminoimidazole ribotide (R04208, EC 6.3.3.1). Catalysed by phosphoribosylformylglycinamidine cyclo-ligase: purM (OZ401_004582).
* Aminoimidazole ribotide <=> 5-Carboxyamino-1-(5-phospho-D-ribosyl)imidazole. ATP + Aminoimidazole ribotide + HCO3- <=> ADP + Orthophosphate + 5-Carboxyamino-1-(5-phospho-D-ribosyl)imidazole (R07404, EC 6.3.4.18). Catalysed by 5-(carboxyamino)imidazole ribonucleotide synthase: purK (OZ401_002680).
* 5-Carboxyamino-1-(5-phospho-D-ribosyl)imidazole <=> 1-(5-Phospho-D-ribosyl)-5-amino-4-imidazolecarboxylate (R07405, EC 5.4.99.18). Catalysed by 5-(carboxyamino)imidazole ribonucleotide mutase: purE (OZ401_000324).
* 1-(5-Phospho-D-ribosyl)-5-amino-4-imidazolecarboxylate <=> 1-(5'-Phosphoribosyl)-5-amino-4-(N-succinocarboxamide)-imidazole. ATP + 1-(5-Phospho-D-ribosyl)-5-amino-4-imidazolecarboxylate + L-Aspartate <=> ADP + Orthophosphate + 1-(5'-Phosphoribosyl)-5-amino-4-(N-succinocarboxamide)-imidazole (R04591, EC 6.3.2.6). Catalysed by phosphoribosylaminoimidazole-succinocarboxamide synthase: OZ401_001474.
* 1-(5'-Phosphoribosyl)-5-amino-4-(N-succinocarboxamide)-imidazole <=> 1-(5'-Phosphoribosyl)-5-amino-4-imidazolecarboxamide. 1-(5'-Phosphoribosyl)-5-amino-4-(N-succinocarboxamide)-imidazole <=> Fumarate + 1-(5'-Phosphoribosyl)-5-amino-4-imidazolecarboxamide (R04559, EC 4.3.2.2). Catalysed by adenylosuccinate lyase: purB (OZ401_004698).
* 1-(5'-Phosphoribosyl)-5-amino-4-imidazolecarboxamide <=> 1-(5'-Phosphoribosyl)-5-formamido-4-imidazolecarboxamide. 10-Formyltetrahydrofolate + 1-(5'-Phosphoribosyl)-5-amino-4-imidazolecarboxamide <=> Tetrahydrofolate + 1-(5'-Phosphoribosyl)-5-formamido-4-imidazolecarboxamide (R04560, EC 2.1.2.3). Catalysed by phosphoribosylaminoimidazolecarboxamide formyltransferase / IMP cyclohydrolase: purH.
* Homoisocitrate <=> (Z)-But-1-ene-1,2,4-tricarboxylate. Homoisocitrate <=> (Z)-But-1-ene-1,2,4-tricarboxylate + H2O (R04371, EC 4.2.1.36). Catalysed by homoaconitate hydratase: lysF (OZ401_000503).
* 2-Octaprenyl-6-methoxy-1,4-benzoquinone <=> 2-Octaprenyl-3-methyl-6-methoxy-1,4-benzoquinone. 2-Octaprenyl-6-methoxy-1,4-benzoquinone + S-Adenosyl-L-methionine <=> 2-Octaprenyl-3-methyl-6-methoxy-1,4-benzoquinone + S-Adenosyl-L-homocysteine (R04990). Catalysed by demethylmenaquinone methyltransferase / 2-methoxy-6-polyprenyl-1,4-benzoquinol methylase: OZ401_000282, ubiE.
* Protochlorophyllide <=> Divinylprotochlorophyllide. Divinylprotochlorophyllide + 2 H+ <=> Protochlorophyllide (R06271). Catalysed by divinyl protochlorophyllide a 8-vinyl-reductase: bchJ (OZ401_000950).
* Chlorophyllide <=> Protochlorophyllide. Chlorophyllide + Oxidized ferredoxin + 2 ADP + 2 Orthophosphate <=> Protochlorophyllide + Reduced ferredoxin + 2 ATP + 2 H2O (R06282, EC 1.3.7.7). Catalysed by light-independent protochlorophyllide reductase subunit L: bchL (OZ401_001485); light-independent protochlorophyllide reductase subunit N: bchN (OZ401_001487).
* Chlorophyllide <=> Chlorophyll a. Chlorophyllide + Phytyl diphosphate <=> Chlorophyll a + Diphosphate (R06284, EC 2.5.1.62). Catalysed by chlorophyll/bacteriochlorophyll a synthase: chlG (OZ401_001677), OZ401_002285, chlG (OZ401_002374), OZ401_003162.
* Chlorophyllide b <=> Chlorophyll b. Chlorophyllide b + Phytyl diphosphate <=> Chlorophyll b + Diphosphate (R09067, EC 2.5.1.62). Catalysed by chlorophyll/bacteriochlorophyll a synthase: chlG, OZ401_002285, OZ401_003162.
* Chlorophyllide <=> 3-Vinylbacteriochlorophyllide a. Chlorophyllide + 2 Reduced ferredoxin + ATP + H2O + 2 H+ <=> 3-Vinylbacteriochlorophyllide a + 2 Oxidized ferredoxin + ADP + Orthophosphate (R09053, EC 1.3.7.15). Catalysed by 3,8-divinyl chlorophyllide a/chlorophyllide a reductase subunit X: OZ401_003345; 3,8-divinyl chlorophyllide a/chlorophyllide a reductase subunit Y: OZ401_003346; 3,8-divinyl chlorophyllide a/chlorophyllide a reductase subunit Z: OZ401_003347.
* 3-Vinylbacteriochlorophyllide a <=> 3-Hydroxyethylbacteriochlorophyllide a. 3-Vinylbacteriochlorophyllide a + H2O <=> 3-Hydroxyethylbacteriochlorophyllide a (R09054, EC 4.2.1.165). Catalysed by 3-vinyl bacteriochlorophyllide hydratase: bchF (OZ401_001799), bchF (OZ401_002358).
* 3-Hydroxyethylbacteriochlorophyllide a <=> Bacteriochlorophyllide a. 3-Hydroxyethylbacteriochlorophyllide a + NAD+ <=> Bacteriochlorophyllide a + NADH + H+ (R09055, EC 1.1.1.396). Catalysed by bacteriochlorophyllide a dehydrogenase: OZ401_002223.
* Bacteriochlorophyllide a <=> Geranylgeranyl bacteriochlorophyllide a. Geranylgeranyl diphosphate + Bacteriochlorophyllide a <=> Geranylgeranyl bacteriochlorophyllide a + Diphosphate (R11514, EC 2.5.1.133). Catalysed by chlorophyll/bacteriochlorophyll a synthase: chlG, OZ401_002285, OZ401_003162.
* Chlorophyllide <=> 3-Hydroxyethylchlorophyllide a. Chlorophyllide + H2O <=> 3-Hydroxyethylchlorophyllide a (R09059, EC 4.2.1.165). Catalysed by 3-vinyl bacteriochlorophyllide hydratase: bchF.
* 3-Hydroxyethylchlorophyllide a <=> 3-Hydroxyethylbacteriochlorophyllide a. 3-Hydroxyethylchlorophyllide a + 2 Reduced ferredoxin + ATP + H2O + 2 H+ <=> 3-Hydroxyethylbacteriochlorophyllide a + 2 Oxidized ferredoxin + ADP + Orthophosphate (R09060, EC 1.3.7.15). Catalysed by 3,8-divinyl chlorophyllide a/chlorophyllide a reductase subunit X: OZ401_003345; 3,8-divinyl chlorophyllide a/chlorophyllide a reductase subunit Y: OZ401_003346; 3,8-divinyl chlorophyllide a/chlorophyllide a reductase subunit Z: OZ401_003347.
* Chlorophyllide <=> 8-Ethyl-12-methyl-3-vinylbacteriochlorophyllide d. Chlorophyllide + H2O <=> 8-Ethyl-12-methyl-3-vinylbacteriochlorophyllide d + Methanol + CO2 (R09061, EC 3.1.1.100). Catalysed by chlorophyllide a hydrolase: OZ401_003683.
* Bacteriochlorophyllide d <=> Bacteriochlorophyllide c. Bacteriochlorophyllide d + S-Adenosyl-L-methionine <=> Bacteriochlorophyllide c + S-Adenosyl-L-homocysteine (R09063, EC 2.1.1.333). Catalysed by bacteriochlorophyllide d C-20 methyltransferase: bchU (OZ401_002306).
* Bacteriochlorophyll a <=> Geranylgeranyl bacteriochlorophyllide a. Bacteriochlorophyll a + 3 NADP+ <=> Geranylgeranyl bacteriochlorophyllide a + 3 NADPH + 3 H+ (R11226, EC 1.3.1.111). Catalysed by geranylgeranyl diphosphate/geranylgeranyl-bacteriochlorophyllide a reductase: OZ401_000757.
* D-Fructose <=> D-Fructose 6-phosphate. ATP + D-Fructose <=> ADP + D-Fructose 6-phosphate (R00760, EC 2.7.1.4). Catalysed by fructokinase: OZ401_001969, OZ401_004532.
* Sucrose <=> D-Fructose. Sucrose + H2O <=> D-Fructose + D-Glucose (R00801, EC 3.2.1.20). Catalysed by alpha-glucosidase: malZ (OZ401_001802), OZ401_002422.
* Prephytoene diphosphate <=> all-trans-Phytoene + Diphosphate (R07270, EC 2.5.1.32). Catalysed by 15-cis-phytoene synthase: OZ401_004422.
* Enzyme N6-(dihydrolipoyl)lysine + NAD+ <=> Enzyme N6-(lipoyl)lysine + NADH + H+ (R07618, EC 1.8.1.4). Catalysed by dihydrolipoyl dehydrogenase: lpdA, OZ401_001068.

Other genes on the map
* ppdK (OZ401_002269): pyruvate, phosphate dikinase [K01006; EC 2.7.9.1]
* plsX (OZ401_002326): phosphate acyltransferase PlsX [K03621; EC 2.3.1.274]
* OZ401_000129: [LysW]-aminoadipate kinase [K05828; EC 2.7.2.17, 2.7.2.19]
* argC (OZ401_000131): N-acetyl-gamma-glutamyl-phosphate reductase [K05829; EC 1.2.1.103, 1.2.1.106]
* OZ401_000128: aspartate aminotransferase family protein [K05830; EC 2.6.1.118, 2.6.1.124]
* OZ401_003590: TIGR00300 family protein [K28013; EC 4.3.1.12]

Modules complete in this genome
* Valine/isoleucine biosynthesis, pyruvate => valine / 2-oxobutanoate => isoleucine (M00019)
* Cysteine biosynthesis, serine => cysteine (M00021)
* Shikimate pathway, phosphoenolpyruvate + erythrose-4P => chorismate (M00022)
* Tryptophan biosynthesis, chorismate => tryptophan (M00023)
* C10-C20 isoprenoid biosynthesis, bacteria (M00364)
* C10-C20 isoprenoid biosynthesis, archaea (M00365)
* Glyoxylate cycle (M00012)
* Menaquinone biosynthesis, chorismate (+ polyprenyl-PP) => menaquinol (M00116)
* C5 isoprenoid biosynthesis, non-mevalonate pathway (M00096)
* Lycopene biosynthesis, geranylgeranyl-PP => lycopene (M00097)
* Leucine biosynthesis, 2-oxoisovalerate => 2-oxoisocaproate (M00432)
* dTDP-L-Rha biosynthesis, Glc-1P => dTDP-L-Rha (M00793)
